coenzyme A biosynthesis III (archaea) in Maribacter algarum (ex Zhang et al. 2020)
Subsystem of Maribacter_algarum (AuReMe/HoloInteract), a genome-scale metabolic model of Maribacter algarum (ex Zhang et al. 2020). It holds 3 reactions and 2 genes.

1. bifunctional phosphopantothenoylcysteine decarboxylase/phosphopantothenate--cysteine ligase CoaBC
   (R)-4'-phosphopantothenate + L-cysteine + CTP => (R)-4'-phosphopantothenoyl-L-cysteine + diphosphate + CMP + H+  (cytosol)
   Genes: FEE95_RS10455

2. bifunctional phosphopantothenoylcysteine decarboxylase/phosphopantothenate--cysteine ligase CoaBC
   H+ + (R)-4'-phosphopantothenoyl-L-cysteine => 4'-phosphopantetheine + CO2  (cytosol)
   Genes: FEE95_RS10455

3. pantetheine-phosphate adenylyltransferase
   H+ + 4'-phosphopantetheine + ATP => 3'-dephospho-CoA + diphosphate  (cytosol)
   Genes: FEE95_RS15725

Genes: FEE95_RS10455, FEE95_RS15725